blankName (saracardoso/Metabolic_Models): Isolated
Organism: Homo sapiens
21 reactions and 474 genes.

reaction | equation | compartment | EC | gene rule | PMID
MAR08643 | cocaine + H2O => benzoate + ecgonine-methyl ester + H+ | cytosol | 3.1.1.1, 3.1.1.84, 3.1.1.56 | CES5A or CES3 or CES2 or CES1 | -
MAR08645 | cocaine + H2O => benzoate + ecgonine-methyl ester + H+ | endoplasmic reticulum | 3.1.1.84 | CES2 | - Closed in the default model.
MAR09465 | H2O + isomaltose => 2 glucose | extracellular | 3.2.1.10 | SI | 17194452 Closed in the default model.
MAR09474 | hippurate + SAM => H+ + O-methylhippurate + SAH | cytosol | 2.1.1.6 | COMT or LRRC51 or TOMT | 4436409 Closed in the default model.
MAR09483 | 2 H2O + kinetensin => kinetensin 1-3 + kinetensin 4-8 + leucine | extracellular | 3.4.21.59 | TPSD1 or TPSAB1 or TPSB2 | 1800960 Closed in the default model.
MAR09801 | GTP + L-hydroxylysine <=> GDP + 5-Phosphonooxy-L-lysine | cytosol | 2.7.1.81 | HYKK | -
MAR09807 | H2O + 5-Phosphonooxy-L-lysine => 2-aminoadipate 6-semialdehyde + H+ + NH3 + Pi | cytosol | 4.2.3.134 | PHYKPL | -
MAR09556 | H2O + lactose-6-phosphate => lactose + Pi | extracellular | 3.2.1.23 | LCT and GLB1L and GLB1 and TMPPE | 3109378 Closed in the default model.
MAR09561 | H2O + retinyl palmitate => H+ + palmitate + retinol | extracellular | - | CLPS | 10769148, 8017323
MAR09571 | gamma-glutamyl-beta-cyanoalanine + H2O => glutamate + H+ + L-3-cyanoalanine | extracellular | 2.3.2.2 | GGT5 or GGT1 or GGTLC2 or GGT7 or GGT2P or GGT6 or GGTLC3 | 1968061 Closed in the default model.
MAR09572 | glutamate + 2 H+ + L-3-cyanoalanine => CO2 + gamma-glutamyl-3-aminopropiononitrile + H2O | extracellular | 2.3.2.2 | GGT5 or GGT1 or GGTLC2 or GGT7 or GGT2P or GGT6 or GGTLC3 | 1968061 Closed in the default model.
MAR09798: Formation of Alanylalanine | ATP + 2 D-alanine => ADP + H+ + Pi + D-alanyl-D-alanine | cytosol | 6.3.2.4 | - | - Closed in the default model.
MAR06861: Hydrolysis of Alanylalanine | H2O + D-alanyl-D-alanine <=> 2 alanine | cytosol | - | CNDP2 or CNDP1 | 6993048, 4652039, 4919261, 20178671, 12473676
MAR09488 | 2 [phosphorylase B] + 4 ATP => [phosphorylase A] + 4 ADP | cytosol | 2.7.11.19 | (PHKA1 and PHKB and PHKG1) or PHKA2 or CALM2 or PHKG2 or CALM3 or CALM1 | - Closed in the default model.
MAR09489 | [phosphorylase A] + 4 H2O => 2 [phosphorylase B] + 4 H+ + 4 Pi | cytosol | 3.1.3.17 | - | - Closed in the default model.
MAR09493 | MAM00190c + ATP => [myosin light chain]-phosphate + ADP | cytosol | 2.7.11.18 | MYLK or MYLK2 or OBSL1 or MYLK3 or MYLK4 | - Closed in the default model.
MAR09494 | [myosin light chain]-phosphate + H2O => MAM00190c + H+ + Pi | cytosol | 3.1.3.53 | - | - Closed in the default model.
MAR09516 | [pyruvate dehydrogenase (acetyl transferring)]-phosphate + H2O => [pyruvate dehydrogenase (acetyl transferring)] + Pi | cytosol | 3.1.3.43 | PDP1 or PDP2 | - Closed in the default model.
MAR09517 | [pyruvate dehydrogenase (acetyl transferring)] + ATP => [pyruvate dehydrogenase (acetyl transferring)]-phosphate + ADP + H+ | cytosol | 2.7.11.2 | PDK4 or PDK2 or PDK3 or PDK1 | - Closed in the default model.
MAR09577 | [protein] + ATP => ADP + phosphoprotein | cytosol | 2.7.11.1, 2.7.11.8, 2.7.11.9, 2.7.11.10, 2.7.11.11, 2.7.11.12, 2.7.11.13, 2.7.11.17, 2.7.11.21, 2.7.11.22, 2.7.11.24, 2.7.11.25, 2.7.11.30, 2.7.12.1, 2.7.12.2 | (TGFBR1 and TGFBR2) or (IKBKB and CHUK) or (TRPM7 and TRPM6) or (CSNK2A2 and CSNK2A1) or (CDK8 and CDK19) or (RAF1 and BRAF) or CAMKK1 or PRKAR2B or MAP3K14 or MAP3K9 or CDKL3 or MARK4 or CDKL5 or CAMK1G or CDK11A or DYRK4 or MAP4K3 or MAP4K5 or CLK1 or PRKCH or VRK2 or MAP2K3 or DAPK2 or TRIO or MAPK9 or EIF2AK2 or CDK14 or CAMK2B or RIOK2 or CDK17 or WNK1 or HIPK2 or PKN2 or MAP2K4 or SLK or PRKCQ or CDK13 or PRKCZ or ROCK1 or MAST4 or MAPK6 or TESK2 or CSNK2A2 or CAMK2A or MAP4K4 or RPS6KA2 or MYO3B or PRKACA or RPS6KA6 or SPEG or MARK2 or STK10 or MAP3K13 or NUAK1 or MARK3 or MAP2K7 or PAK3 or ARAF or MKNK1 or MOK or STK17B or ULK2 or MAP3K4 or MAST2 or EIF2AK1 or NLK or AURKA or MAPKAPK5 or IRAK3 or MAP3K20 or MAP3K1 or MYO3A or SRPK1 or CDC7 or MAST3 or MKNK2 or MAPK1 or CDKL1 or VRK1 or RPS6KA5 or SGK2 or STK4 or CSNK2A1 or PAK5 or RIOK3 or PIM2 or CDK16 or STK24 or MAPK3 or SGK3 or RIPK2 or STK3 or MAP4K1 or DMPK or VRK3 or AURKC or DYRK1B or AKT2 or PRKD2 or MAST1 or CDK6 or PRKAG2 or LIMK1 or TESK1 or MAPK8 or BMPR1A or MAP3K8 or RPS6KB1 or PRKAR1A or MAP2K6 or MAPK10 or HIPK3 or CAMKK2 or MAK or MAPK14 or STK38 or CILK1 or PRP4K or TTK or CERT1 or CLK4 or CSNK1A1 or PRKAR2A or NEK11 or MAPKAPK3 or ACVR2B or NEK4 or ACVR1 or STK16 or PASK or STK25 or PRKD3 or AAK1 or MARK1 or AKT3 or CDK18 or NEK2 or RPS6KA1 or STK11 or SGK1 or NEK6 or NEK9 or MASTL or ACVR2A or CIT or PKN1 or CDK2 or ACVR1C or RIOK1 or GTF2F1 or STK35 or WNK4 or PRKCG or MAP2K2 or DYRK2 or PKMYT1 or EIF2AK4 or RIPK3 or PRKCSH or STK33 or PAK4 or MAP3K10 or PNCK or LATS1 or PRKAB2 or PRKAA1 or DSTYK or DCLK1 or CSNK1G2 or CDK7 or IRAK2 or CAMK1 or ROCK2 or ERN2 or STK26 or TAOK3 or SRPK2 or MAP3K7 or AMHR2 or CDK4 or ACVR1B or NEK3 or RPS6KC1 or CDK9 or PIM1 or RIPK1 or NEK1 or MAP2K5 or PAK6 or CDK15 or PRKG2 or BMPR1B or BMP2K or CDKL2 or ACVRL1 or MAP3K12 or TSSK4 or ULK3 or PDPK1 or MINK1 or CSNK1D or MAPK4 or HUNK or AKT1 or PLK4 or MAP3K6 or PRKACB or DYRK3 or MAP3K21 or CDC42BPA or CAMK2D or PLK2 or MYLK4 or TLK2 or CASK or TAF1 or PSKH2 or CAMK2G or PAK1 or ATM or CHEK1 or TAOK2 or LATS2 or CSNK1G3 or NEK7 or UHMK1 or CAMK4 or STK32B or PRKCA or LRRK1 or TNIK or TTN or CDK20 or MAPK13 or BUB1B or SMG1 or DYRK1A or PINK1 or PSKH1 or KALRN or PKN3 or BRSK1 or TAOK1 or SIK3 or NEK8 or RPS6KA4 or PRKAA2 or TSSK3 or MAPKAPK2 or HIPK1 or STK36 or NUAK2 or PRKCI or SNRK or PRKCD or STK17A or CDK5 or FASTK or PRKACG or WNK2 or MELK or STK32C or ILK or WEE1 or MAPK7 or PRKCB or PLK1 or CDK12 or DAPK3 or ULK4 or MAP4K2 or PBK or MLKL or MAP2K1 or CSNK1G1 or STK32A or BUB1 or MAP3K2 or SIK2 or CDK1 or DCLK2 or PRKCE or CDC42BPG or EIF2AK3 or TP53RK or MOS or OXSR1 or MAP3K11 or PLK3 or BRSK2 or ATR or RPS6KB2 or CLK2 or ULK1 or RPS6KA3 or TSSK6 or ERN1 or GAK or AURKB or CLK3 or CSNK1A1L or PAK2 or MAP3K15 or MAPK15 or LMTK1 or LIMK2 or CAMK1D or RIPK4 or TBK1 or CHEK2 or PRKX or IRAK1 or PRKD1 or SRPK3 or CDK10 or MAPK11 or PRKG1 or BCR or MAPK12 or PRKAR1B or SBK1 or LRRK2 or STK31 or PIK3R4 or WNK3 or DAPK1 or NEK5 or MAP3K5 or IRAK4 or PIM3 or TLK1 or STK39 or CDC42BPB or MAP3K3 or BMPR2 or WHR1 or CSNK2B or CDKL4 or TSSK2 or STK38L or TSSK1B or CSNK1E or WEE2 or CDK11B or CDK3 or PRKDC or IKBKE | - Closed in the default model.
MAR09578 | H2O + phosphoprotein => [protein] + H+ + Pi | cytosol | 3.1.3.16 | (PPP3CA and PPP3R1) or (PPP2R1A and PPP2CA) or (PPP2CB and PPP2R1A and PPP2R2A) or PPP5C or PHLPP2 or CTDP1 or PPP2R3A or PPP2R2C or DUSP13B or DUSP12 or PHLPP1 or SSH1 or PPEF1 or PPM1F or CDKN3 or PPM1A or PPP3CB or DUSP3 or PTPMT1 or DUSP16 or EPM2A or DUSP22 or PPM1G or PPP6C or PPP1R3C or DUSP1 or DUSP4 or PPP3CC or RPAP2 or STYXL1 or DUSP9 or PPP1R1B or ILKAP or DUSP26 or PPP1R1A or PPP2R1B or PPM1B or DUSP5 or DUSP6 or SSH2 or DUSP10 or DUSP11 or CTDSP1 or CTDSPL or DUSP15 or PPP4C or PPP1R3A or PPEF2 or PPP2R2B or DUSP2 or DUSP23 or SSU72 or DUSP19 or PPM1K or DUSP7 or PPM1M or UBLCP1 or DUSP18 or PPP2R3B or PPM1D or PPP1CA or SSH3 or PPM1E or CTDSP2 or PPP1R2 or DUSP8 or PPP1CC or PPP3R2 or DUSP28 or DUSP29 or DUSP21 or STYXL2 or PPP1CB or PGAM5 or DUSP14 | - Closed in the default model.